# Metabolic pathways - Mycolicibacterium insubricum (part 4 of 8)
KEGG pathway mij01100
Organism: Mycolicibacterium insubricum (Prokaryotes > Bacteria > Actinomycetota > Mycolicibacterium)
Genes are placed on KEGG's reference pathway by orthology. The organism may not use every step.

[Serine biosynthesis, glycerate-3P => serine (module M00020, complete in this genome)]
2) 3-Phosphonooxypyruvate <=> O-Phospho-L-serine. O-Phospho-L-serine + 2-Oxoglutarate <=> 3-Phosphonooxypyruvate + L-Glutamate (R04173, EC 2.6.1.52). Catalysed by phosphoserine aminotransferase: serC (MINS_40670).
3) O-Phospho-L-serine <=> L-Serine. O-Phospho-L-serine + H2O <=> L-Serine + Orthophosphate (R00582, EC 3.1.3.3). Catalysed by phosphoserine phosphatase: serB (MINS_19310).

[Proline biosynthesis, glutamate => proline (module M00015, complete in this genome)]
1) L-Glutamate <=> L-Glutamyl 5-phosphate. ATP + L-Glutamate <=> ADP + L-Glutamyl 5-phosphate (R00239, EC 2.7.2.11). Catalysed by glutamate 5-kinase: proB (MINS_33610).
2) L-Glutamyl 5-phosphate <=> L-Glutamate 5-semialdehyde. L-Glutamate 5-semialdehyde + Orthophosphate + NADP+ <=> L-Glutamyl 5-phosphate + NADPH + H+ (R03313, EC 1.2.1.41). Catalysed by glutamate-5-semialdehyde dehydrogenase: proA (MINS_33530).
3) L-Glutamate 5-semialdehyde <=> (S)-1-Pyrroline-5-carboxylate. L-Glutamate 5-semialdehyde <=> (S)-1-Pyrroline-5-carboxylate + H2O (R03314). Non-enzymatic.
4) (S)-1-Pyrroline-5-carboxylate <=> L-Proline. L-Proline + NADP+ <=> (S)-1-Pyrroline-5-carboxylate + NADPH + H+ (R01251, EC 1.5.1.2). Catalysed by pyrroline-5-carboxylate reductase: proC (MINS_11210).

[Propanoyl-CoA metabolism, propanoyl-CoA => succinyl-CoA (module M00741, complete in this genome)]
1) Propanoyl-CoA <=> (S)-Methylmalonyl-CoA. ATP + Propanoyl-CoA + HCO3- <=> ADP + Orthophosphate + (S)-Methylmalonyl-CoA (R01859, EC 6.4.1.3). Catalysed by propionyl-CoA carboxylase alpha subunit: MINS_02460, MINS_14050, accA2 (MINS_39870); acetyl-CoA/propionyl-CoA/long-chain acyl-CoA carboxylase, biotin carboxylase, biotin carboxyl carrier protein: MINS_15780; acetyl-CoA/propionyl-CoA carboxylase carboxyl transferase subunit: MINS_32360; propionyl-CoA/long-chain acyl-CoA carboxylase carboxyl transferase subunit: MINS_15840; acyl-CoA carboxylase epsilon subunit: MINS_15830.
2) (S)-Methylmalonyl-CoA <=> (R)-Methylmalonyl-CoA. (R)-Methylmalonyl-CoA <=> (S)-Methylmalonyl-CoA (R02765, EC 5.1.99.1). Catalysed by methylmalonyl-CoA/ethylmalonyl-CoA epimerase: mce (MINS_36320).
3) (R)-Methylmalonyl-CoA <=> Succinyl-CoA (R00833, EC 5.4.99.2). Catalysed by methylmalonyl-CoA mutase: mutA (MINS_24690), MINS_24700.

[Pyruvate oxidation, pyruvate => acetyl-CoA (module M00307, complete in this genome)]
1) Pyruvate + Thiamin diphosphate => 2-(alpha-Hydroxyethyl)thiamine diphosphate. Pyruvate + Thiamin diphosphate <=> 2-(alpha-Hydroxyethyl)thiamine diphosphate + CO2 (R00014, EC 1.2.4.1, 2.2.1.6). Catalysed by pyruvate dehydrogenase E1 component: MINS_17200, aceE (MINS_32300); acetolactate synthase I/II/III large subunit: ilvB, ilvX; acetolactate synthase I/III small subunit: ilvH.
2) 2-(alpha-Hydroxyethyl)thiamine diphosphate + Enzyme N6-(lipoyl)lysine <=> [Dihydrolipoyllysine-residue acetyltransferase] S-acetyldihydrolipoyllysine + Thiamin diphosphate (R03270, EC 1.2.4.1). Catalysed by pyruvate dehydrogenase E1 component: MINS_17200, aceE.
3) [Dihydrolipoyllysine-residue acetyltransferase] S-acetyldihydrolipoyllysine => Acetyl-CoA + Enzyme N6-(dihydrolipoyl)lysine. Acetyl-CoA + Enzyme N6-(dihydrolipoyl)lysine <=> CoA + [Dihydrolipoyllysine-residue acetyltransferase] S-acetyldihydrolipoyllysine (R02569, EC 2.3.1.12). Catalysed by pyruvate dehydrogenase E2 component (dihydrolipoyllysine-residue acetyltransferase): MINS_31870.
- Alternative to steps 1-3: Pyruvate <=> Acetyl-CoA. Pyruvate + CoA + NAD+ <=> Acetyl-CoA + CO2 + NADH + H+ (R00209, EC 1.2.1.104). Catalysed by pyruvate dehydrogenase E1 component: MINS_17200, aceE; dihydrolipoyl dehydrogenase: lpdA; pyruvate dehydrogenase E2 component (dihydrolipoyllysine-residue acetyltransferase): MINS_31870. Alternatively: 2 Reduced ferredoxin + Acetyl-CoA + CO2 + 2 H+ <=> 2 Oxidized ferredoxin + Pyruvate + CoA (R01196, EC 1.2.7.11). Catalysed by 2-oxoglutarate/2-oxoacid ferredoxin oxidoreductase subunit alpha: MINS_33750; 2-oxoglutarate/2-oxoacid ferredoxin oxidoreductase subunit beta: MINS_33740.
4) Enzyme N6-(dihydrolipoyl)lysine <=> Enzyme N6-(lipoyl)lysine. Reaction R07618 (lpdA), as in step 6 of module M00009.

[Phosphatidylethanolamine (PE) biosynthesis, PA => PS => PE (module M00093, complete in this genome)]
1) Phosphatidate <=> CDP-diacylglycerol. CTP + Phosphatidate <=> Diphosphate + CDP-diacylglycerol (R01799, EC 2.7.7.41). Catalysed by phosphatidate cytidylyltransferase: cdsA (MINS_21010).
2) CDP-diacylglycerol <=> Phosphatidylserine. CDP-diacylglycerol + L-Serine <=> CMP + Phosphatidylserine (R01800, EC 2.7.8.8). Catalysed by CDP-diacylglycerol---serine O-phosphatidyltransferase: MINS_10560.
3) Phosphatidylserine <=> Phosphatidylethanolamine. Phosphatidylserine <=> Phosphatidylethanolamine + CO2 (R02055, EC 4.1.1.65). Catalysed by phosphatidylserine decarboxylase: psd (MINS_10570).

[Arginine biosynthesis, ornithine => arginine (module M00844, complete in this genome)]
1) Carbamoyl phosphate + L-Ornithine <=> L-Citrulline. Carbamoyl phosphate + L-Ornithine <=> Orthophosphate + L-Citrulline (R01398, EC 2.1.3.3). Catalysed by ornithine carbamoyltransferase: argF (MINS_29350).
2) L-Citrulline + L-Aspartate <=> N-(L-Arginino)succinate. ATP + L-Citrulline + L-Aspartate <=> AMP + Diphosphate + N-(L-Arginino)succinate (R01954, EC 6.3.4.5). Catalysed by argininosuccinate synthase: argG (MINS_29330).
3) N-(L-Arginino)succinate <=> L-Arginine + Fumarate. N-(L-Arginino)succinate <=> Fumarate + L-Arginine (R01086, EC 4.3.2.1). Catalysed by argininosuccinate lyase: argH (MINS_29320).

[GDP-Man biosynthesis, Fru-6P => GDP-Man (module M01000, complete in this genome)]
1) D-Fructose 6-phosphate <=> D-Mannose 6-phosphate. D-Mannose 6-phosphate <=> D-Fructose 6-phosphate (R00772, EC 5.3.1.8). Catalysed by mannose-6-phosphate isomerase: manA (MINS_16040).
2) D-Mannose 6-phosphate <=> D-Mannose 1-phosphate (R01818, EC 5.4.2.8). Catalysed by phosphomannomutase: manB (MINS_16020), MINS_26570.
3) D-Mannose 1-phosphate <=> GDP-mannose. GTP + D-Mannose 1-phosphate <=> Diphosphate + GDP-mannose (R00885, EC 2.7.7.13). Catalysed by mannose-1-phosphate guanylyltransferase: rmlA2 (MINS_15950).

[Cysteine biosynthesis, serine => cysteine (module M00021, complete in this genome)]
1) L-Serine <=> O-Acetyl-L-serine. L-Serine + Acetyl-CoA <=> O-Acetyl-L-serine + CoA (R00586, EC 2.3.1.30). Catalysed by serine O-acetyltransferase: MINS_33330.
2) O-Acetyl-L-serine + Hydrogen sulfide <=> L-Cysteine. O-Acetyl-L-serine + Hydrogen sulfide <=> L-Cysteine + Acetate (R00897, EC 2.5.1.47). Catalysed by cysteine synthase: MINS_33320.

[Phosphate acetyltransferase-acetate kinase pathway, acetyl-CoA => acetate (module M00579, complete in this genome)]
1) Acetyl-CoA <=> Acetyl phosphate. Acetyl-CoA + Orthophosphate <=> CoA + Acetyl phosphate (R00230, EC 2.3.1.8). Catalysed by phosphate acetyltransferase: pta (MINS_10040).
2) Acetyl phosphate <=> Acetate. ATP + Acetate <=> ADP + Acetyl phosphate (R00315, EC 2.7.2.1). Catalysed by acetate kinase: ackA (MINS_10050).

[UDP-Galf biosynthesis, UDP-Glc => UDP-Galf (module M01004, complete in this genome)]
1) UDP-glucose <=> UDP-alpha-D-galactose (R00291, EC 5.1.3.2). Catalysed by UDP-glucose 4-epimerase: galE1 (MINS_01510), MINS_11230.
2) UDP-alpha-D-galactose <=> UDP-alpha-D-galactofuranose (R00505, EC 5.4.99.9). Catalysed by UDP-galactopyranose mutase: glf (MINS_04540).

[Reductive citrate cycle (Arnon-Buchanan cycle) (module M00173, partly present)]
1) Acetyl-CoA <=> Pyruvate. Reaction R01196 (MINS_33750, MINS_33740), as in the alternative to steps 1-3 of module M00307.
2) Pyruvate <=> Phosphoenolpyruvate. ATP + Pyruvate + H2O <=> AMP + Phosphoenolpyruvate + Orthophosphate (R00199, EC 2.7.9.2). Catalysed by pyruvate, water dikinase: MINS_15160.
3) Phosphoenolpyruvate <=> Oxaloacetate. Orthophosphate + Oxaloacetate <=> H2O + Phosphoenolpyruvate + CO2 (R00345, EC 4.1.1.31). Catalysed by phosphoenolpyruvate carboxylase: ppc (MINS_24230).
- Alternative to steps 2-3: Pyruvate <=> Oxaloacetate. ATP + Pyruvate + HCO3- <=> ADP + Orthophosphate + Oxaloacetate (R00344, EC 6.4.1.1). Catalysed by pyruvate carboxylase: pyc (MINS_21410).
4) Oxaloacetate <=> (S)-Malate. Reaction R00342 (mdh), as in step 10 of module M00009.
5) (S)-Malate <=> Fumarate. Reaction R01082 (fumC), as in step 9 of module M00009.
6) Fumarate <=> Succinate. Reaction R02164 (sdhA_1, sdhA_2, sdhA_3, MINS_08620, sdhB, MINS_30200, MINS_15440, MINS_30220, MINS_15430), as in step 8 of module M00009.
7) Succinate <=> Succinyl-CoA. Reaction R00405 (sucD, sucC), as in step 7 of module M00009.
8) Succinyl-CoA <=> 2-Oxoglutarate. Reaction R01197 (MINS_33750, MINS_33740), as in the alternative to steps 4-5 of module M00009.
9) 2-Oxoglutarate <=> Isocitrate. Reaction R00267 (icd2), as in step 3 of module M00009.
10) Isocitrate <=> cis-Aconitate. Reaction R01900 (MINS_24540), as in step 2 of module M00009.
11) cis-Aconitate <=> Citrate. Reaction R01325 (MINS_24540), as in step 2 of module M00009.
12) Citrate <=> (3S)-Citryl-CoA. Reaction R01322. No gene is listed for this step.
13) (3S)-Citryl-CoA <=> Oxaloacetate + Acetyl-CoA. Reaction R00354. No gene is listed for this step.

[Cobalamin biosynthesis, aerobic, uroporphyrinogen III => precorrin 2 => cobyrinate a,c-diamide (module M00925, partly present)]
1) Uroporphyrinogen III <=> Precorrin 2. Reaction R03194 (cysG, hemD), as in step 6 of module M00846.
2) Precorrin 2 <=> Precorrin 3A. S-Adenosyl-L-methionine + Precorrin 2 <=> S-Adenosyl-L-homocysteine + Precorrin 3A + H+ (R03948, EC 2.1.1.130). Catalysed by precorrin-2 C20-methyltransferase / precorrin-3B C17-methyltransferase: MINS_29880.
3) Precorrin 3A <=> Precorrin 3B. Precorrin 3A + Oxygen + NADH + H+ <=> Precorrin 3B + NAD+ + H2O (R05217, EC 1.14.13.83). Catalysed by precorrin-3B synthase: cobG (MINS_29710).
4) Precorrin 3B <=> Precorrin 4. S-Adenosyl-L-methionine + Precorrin 3B <=> S-Adenosyl-L-homocysteine + Precorrin 4 (R05180, EC 2.1.1.131). Catalysed by precorrin-2 C20-methyltransferase / precorrin-3B C17-methyltransferase: MINS_29880.
5) Precorrin 4 <=> Precorrin 5. S-Adenosyl-L-methionine + Precorrin 4 <=> S-Adenosyl-L-homocysteine + Precorrin 5 (R05181, EC 2.1.1.133). Catalysed by precorrin-4/cobalt-precorrin-4 C11-methyltransferase: MINS_29920.
6) Precorrin 5 <=> Precorrin 6X. Precorrin 6X + Acetate + S-Adenosyl-L-homocysteine <=> Precorrin 5 + S-Adenosyl-L-methionine + H2O (R05219, EC 2.1.1.152). Catalysed by precorrin-6A synthase: cobF (MINS_40120).
7) Precorrin 6X <=> Precorrin 6Y. Precorrin 6Y + NADP+ <=> Precorrin 6X + NADPH + H+ (R05150, EC 1.3.1.54). Catalysed by precorrin-6A/cobalt-precorrin-6A reductase: cobK (MINS_29910).
8) Precorrin 6Y <=> Precorrin 8X. 2 S-Adenosyl-L-methionine + Precorrin 6Y <=> 2 S-Adenosyl-L-homocysteine + Precorrin 8X + CO2 (R05149, EC 2.1.1.132). Catalysed by precorrin-6B C5,15-methyltransferase / cobalt-precorrin-6B C5,C15-methyltransferase: cobL (MINS_29930).
9) Precorrin 8X <=> Hydrogenobyrinate (R05177, EC 5.4.99.61). Catalysed by precorrin-8X/cobalt-precorrin-8 methylmutase: cobH (MINS_29870).
10) Hydrogenobyrinate <=> Hydrogenobyrinate a,c diamide. Hydrogenobyrinate + 2 L-Glutamine + 2 ATP + 2 H2O <=> Hydrogenobyrinate a,c diamide + 2 Orthophosphate + 2 L-Glutamate + 2 ADP (R05224, EC 6.3.5.9). Catalysed by cobyrinic acid a,c-diamide synthase: cobB_1 (MINS_21210).
11) Hydrogenobyrinate a,c diamide <=> Cob(II)yrinate a,c diamide. Hydrogenobyrinate a,c diamide + Cobalt ion + ATP + H2O <=> Cob(II)yrinate a,c diamide + Orthophosphate + ADP + H+ (R05227, EC 6.6.1.2). Catalysed by cobaltochelatase CobN: cobN (MINS_29690).

[Heme biosynthesis, plants and bacteria, glutamate => heme (module M00121, partly present)]
1) L-Glutamate <=> L-Glutamyl-tRNA(Glu). tRNA(Glu) + L-Glutamate + ATP <=> L-Glutamyl-tRNA(Glu) + Diphosphate + AMP (R05578, EC 6.1.1.17). Catalysed by glutamyl-tRNA synthetase: gltX_1 (MINS_03470), gltX_2 (MINS_19930).
2) L-Glutamyl-tRNA(Glu) <=> (S)-4-Amino-5-oxopentanoate. Reaction R04109 (hemA), as in step 1 of module M00926.
3) (S)-4-Amino-5-oxopentanoate <=> 5-Aminolevulinate. Reaction R02272 (hemL), as in step 2 of module M00926.
4) 5-Aminolevulinate <=> Porphobilinogen. Reaction R00036 (hemB), as in step 3 of module M00926.
5) Porphobilinogen <=> Hydroxymethylbilane. Reaction R00084 (hemC), as in step 4 of module M00926.
6) Hydroxymethylbilane <=> Uroporphyrinogen III. Reaction R03165 (MINS_08080, hemD), as in step 5 of module M00926.
7) Uroporphyrinogen III <=> Coproporphyrinogen III. Reaction R03197 (hemE), as in step 6 of module M00926.
8) Coproporphyrinogen III <=> Protoporphyrinogen IX. Reaction R03220 or R06895. No gene is listed for this step.
9) Protoporphyrinogen IX <=> Protoporphyrin. Protoporphyrinogen IX + 3 Oxygen <=> Protoporphyrin + 3 Hydrogen peroxide (R03222, EC 1.3.3.4). Catalysed by protoporphyrinogen/coproporphyrinogen III oxidase: hemG, MINS_30830.
10) Protoporphyrin <=> Heme. Protoporphyrin + Fe2+ <=> Heme + 2 H+ (R00310, EC 4.98.1.1). Catalysed by protoporphyrin/coproporphyrin ferrochelatase: hemH.

[Riboflavin biosynthesis, plants and bacteria, GTP => riboflavin/FMN/FAD (module M00125, partly present)]
1) GTP <=> 2,5-Diamino-6-(5-phospho-D-ribosylamino)pyrimidin-4(3H)-one. GTP + 4 H2O <=> Formate + 2,5-Diamino-6-(5-phospho-D-ribosylamino)pyrimidin-4(3H)-one + 2 Orthophosphate (R00425, EC 3.5.4.25). Catalysed by 3,4-dihydroxy 2-butanone 4-phosphate synthase / GTP cyclohydrolase II: ribAB (MINS_24090).
2) 2,5-Diamino-6-(5-phospho-D-ribosylamino)pyrimidin-4(3H)-one <=> 5-Amino-6-(5'-phosphoribosylamino)uracil. 2,5-Diamino-6-(5-phospho-D-ribosylamino)pyrimidin-4(3H)-one + H2O <=> 5-Amino-6-(5'-phosphoribosylamino)uracil + Ammonia (R03459, EC 3.5.4.26). Catalysed by diaminohydroxyphosphoribosylaminopyrimidine deaminase / 5-amino-6-(5-phosphoribosylamino)uracil reductase: ribD_2 (MINS_24050).
3) 5-Amino-6-(5'-phosphoribosylamino)uracil <=> 5-Amino-6-(5'-phospho-D-ribitylamino)uracil. 5-Amino-6-(5'-phospho-D-ribitylamino)uracil + NADP+ <=> 5-Amino-6-(5'-phosphoribosylamino)uracil + NADPH + H+ (R03458, EC 1.1.1.193). Catalysed by diaminohydroxyphosphoribosylaminopyrimidine deaminase / 5-amino-6-(5-phosphoribosylamino)uracil reductase: ribD_2.
4) 5-Amino-6-(5'-phospho-D-ribitylamino)uracil <=> 5-Amino-6-(1-D-ribitylamino)uracil. Reaction R07280. No gene is listed for this step.
5) New starting compound: D-Ribulose 5-phosphate <=> L-3,4-Dihydroxybutan-2-one 4-phosphate. D-Ribulose 5-phosphate <=> L-3,4-Dihydroxybutan-2-one 4-phosphate + Formate (R07281, EC 4.1.99.12). Catalysed by 3,4-dihydroxy 2-butanone 4-phosphate synthase / GTP cyclohydrolase II: ribAB.
6) 5-Amino-6-(1-D-ribitylamino)uracil + L-3,4-Dihydroxybutan-2-one 4-phosphate <=> 6,7-Dimethyl-8-(D-ribityl)lumazine. 5-Amino-6-(1-D-ribitylamino)uracil + L-3,4-Dihydroxybutan-2-one 4-phosphate <=> 6,7-Dimethyl-8-(D-ribityl)lumazine + 2 H2O + Orthophosphate (R04457, EC 2.5.1.78). Catalysed by 6,7-dimethyl-8-ribityllumazine synthase: ribE_2 (MINS_24100).
7) 6,7-Dimethyl-8-(D-ribityl)lumazine <=> Riboflavin. 2 6,7-Dimethyl-8-(D-ribityl)lumazine <=> Riboflavin + 5-Amino-6-(1-D-ribitylamino)uracil (R00066, EC 2.5.1.9). Catalysed by riboflavin synthase: ribE_1 (MINS_24080).
8) Riboflavin <=> FMN. ATP + Riboflavin <=> ADP + FMN (R00549, EC 2.7.1.26). Catalysed by riboflavin kinase / FMN adenylyltransferase: ribF (MINS_21700).
9) FMN <=> FAD. ATP + FMN <=> Diphosphate + FAD (R00161, EC 2.7.7.2). Catalysed by riboflavin kinase / FMN adenylyltransferase: ribF.

[Leucine degradation, leucine => acetoacetate + acetyl-CoA (module M00036, partly present)]
1) L-Leucine <=> 4-Methyl-2-oxopentanoate. L-Leucine + 2-Oxoglutarate <=> 4-Methyl-2-oxopentanoate + L-Glutamate (R01090, EC 2.6.1.42). Catalysed by branched-chain amino acid aminotransferase: ilvE.
2) 4-Methyl-2-oxopentanoate + Enzyme N6-(lipoyl)lysine => [Dihydrolipoyllysine-residue (2-methylpropanoyl)transferase] S-(3-methylbutanoyl)dihydrolipoyllysine. 4-Methyl-2-oxopentanoate + Thiamin diphosphate <=> 3-Methyl-1-hydroxybutyl-ThPP + CO2 (R07601, EC 1.2.4.4). Catalysed by 2-oxoisovalerate dehydrogenase E1 component subunit alpha: MINS_34440; 2-oxoisovalerate dehydrogenase E1 component subunit beta: MINS_34430. Then: 3-Methyl-1-hydroxybutyl-ThPP + Enzyme N6-(lipoyl)lysine <=> [Dihydrolipoyllysine-residue (2-methylpropanoyl)transferase] S-(3-methylbutanoyl)dihydrolipoyllysine + Thiamin diphosphate (R07602, EC 1.2.4.4). Catalysed by 2-oxoisovalerate dehydrogenase E1 component subunit alpha: MINS_34440; 2-oxoisovalerate dehydrogenase E1 component subunit beta: MINS_34430.
3) [Dihydrolipoyllysine-residue (2-methylpropanoyl)transferase] S-(3-methylbutanoyl)dihydrolipoyllysine <=> 3-Methylbutanoyl-CoA + Enzyme N6-(dihydrolipoyl)lysine. 3-Methylbutanoyl-CoA + Enzyme N6-(dihydrolipoyl)lysine <=> CoA + [Dihydrolipoyllysine-residue (2-methylpropanoyl)transferase] S-(3-methylbutanoyl)dihydrolipoyllysine (R04097, EC 2.3.1.168). Catalysed by 2-oxoisovalerate dehydrogenase E2 component (dihydrolipoyl transacylase): MINS_34420.
4) Enzyme N6-(dihydrolipoyl)lysine <=> Enzyme N6-(lipoyl)lysine. Reaction R07618 (lpdA), as in step 6 of module M00009.
5) From the product of step 3: 3-Methylbutanoyl-CoA <=> 3-Methylcrotonyl-CoA. 3-Methylbutanoyl-CoA + FAD <=> 3-Methylcrotonyl-CoA + FADH2 (R04095, EC 1.3.8.7). Catalysed by acyl-CoA dehydrogenase: MINS_02440, fadE2, MINS_18460, acd, MINS_35150, MINS_35880, MINS_35910, MINS_39850.
6) 3-Methylcrotonyl-CoA <=> 3-Methylglutaconyl-CoA. ATP + 3-Methylcrotonyl-CoA + HCO3- <=> ADP + Orthophosphate + 3-Methylglutaconyl-CoA (R04138, EC 6.4.1.4). Catalysed by 3-methylcrotonyl-CoA carboxylase alpha subunit: MINS_40270; 3-methylcrotonyl-CoA carboxylase beta subunit: MINS_40280.
7) 3-Methylglutaconyl-CoA <=> (S)-3-Hydroxy-3-methylglutaryl-CoA. Reaction R02085. No gene is listed for this step.
8) (S)-3-Hydroxy-3-methylglutaryl-CoA <=> Acetoacetate. (S)-3-Hydroxy-3-methylglutaryl-CoA <=> Acetyl-CoA + Acetoacetate (R01360, EC 4.1.3.4). Catalysed by hydroxymethylglutaryl-CoA lyase: MINS_18420.

[Menaquinone biosynthesis, chorismate (+ polyprenyl-PP) => menaquinol (module M00116, partly present)]
1) Chorismate <=> Isochorismate (R01717, EC 5.4.4.2). Catalysed by isochorismate synthase: MINS_16490.
2) Isochorismate <=> 2-Succinyl-5-enolpyruvyl-6-hydroxy-3-cyclohexene-1-carboxylate. Isochorismate + 2-Oxoglutarate <=> 2-Succinyl-5-enolpyruvyl-6-hydroxy-3-cyclohexene-1-carboxylate + CO2 (R08165, EC 2.2.1.9). Catalysed by 2-succinyl-5-enolpyruvyl-6-hydroxy-3-cyclohexene-1-carboxylate synthase: menD (MINS_11740).
3) 2-Succinyl-5-enolpyruvyl-6-hydroxy-3-cyclohexene-1-carboxylate <=> (1R,6R)-6-Hydroxy-2-succinylcyclohexa-2,4-diene-1-carboxylate. Reaction R08166. No gene is listed for this step.
4) (1R,6R)-6-Hydroxy-2-succinylcyclohexa-2,4-diene-1-carboxylate <=> 2-Succinylbenzoate. 2-Succinylbenzoate + H2O <=> (1R,6R)-6-Hydroxy-2-succinylcyclohexa-2,4-diene-1-carboxylate (R04031, EC 4.2.1.113). Catalysed by o-succinylbenzoate synthase: menC_1 (MINS_11720), menC_2 (MINS_27620).
5) 2-Succinylbenzoate <=> 2-Succinylbenzoyl-CoA. ATP + 2-Succinylbenzoate + CoA <=> AMP + Diphosphate + 2-Succinylbenzoyl-CoA (R04030, EC 6.2.1.26). Catalysed by o-succinylbenzoate---CoA ligase: MINS_11580.
6) 2-Succinylbenzoyl-CoA <=> 1,4-Dihydroxy-2-naphthoyl-CoA. 2-Succinylbenzoyl-CoA <=> 1,4-Dihydroxy-2-naphthoyl-CoA + H2O (R07263, EC 4.1.3.36). Catalysed by naphthoate synthase: menB (MINS_11650).
7) 1,4-Dihydroxy-2-naphthoyl-CoA <=> 1,4-Dihydroxy-2-naphthoate. 1,4-Dihydroxy-2-naphthoyl-CoA + H2O <=> 1,4-Dihydroxy-2-naphthoate + CoA (R07262, EC 3.1.2.28). Catalysed by 1,4-dihydroxy-2-naphthoyl-CoA hydrolase: MINS_28120.
8) 1,4-Dihydroxy-2-naphthoate + all-trans-Polyprenyl diphosphate <=> Demethylmenaquinol. all-trans-Polyprenyl diphosphate + 1,4-Dihydroxy-2-naphthoate <=> Demethylmenaquinol + Diphosphate + CO2 (R10757, EC 2.5.1.74). Catalysed by 1,4-dihydroxy-2-naphthoate polyprenyltransferase: menA (MINS_11520).
9) Demethylmenaquinol <=> Menaquinol. Demethylmenaquinol + S-Adenosyl-L-methionine <=> Menaquinol + S-Adenosyl-L-homocysteine (R09736, EC 2.1.1.163). Catalysed by demethylmenaquinone methyltransferase / 2-methoxy-6-polyprenyl-1,4-benzoquinol methylase: menG (MINS_11780).

[C5 isoprenoid biosynthesis, non-mevalonate pathway (module M00096, partly present)]
1) D-Glyceraldehyde 3-phosphate + Pyruvate <=> 1-Deoxy-D-xylulose 5-phosphate. Pyruvate + D-Glyceraldehyde 3-phosphate <=> 1-Deoxy-D-xylulose 5-phosphate + CO2 (R05636, EC 2.2.1.7). Catalysed by 1-deoxy-D-xylulose-5-phosphate synthase: dxs (MINS_22780).
2) 1-Deoxy-D-xylulose 5-phosphate <=> 2-C-Methyl-D-erythritol 4-phosphate. 2-C-Methyl-D-erythritol 4-phosphate + NADP+ <=> 1-Deoxy-D-xylulose 5-phosphate + NADPH + H+ (R05688, EC 1.1.1.267). Catalysed by 1-deoxy-D-xylulose-5-phosphate reductoisomerase: dxr (MINS_21050).
3) 2-C-Methyl-D-erythritol 4-phosphate <=> 4-(Cytidine 5'-diphospho)-2-C-methyl-D-erythritol. 2-C-Methyl-D-erythritol 4-phosphate + CTP <=> 4-(Cytidine 5'-diphospho)-2-C-methyl-D-erythritol + Diphosphate (R05633, EC 2.7.7.60). Catalysed by 2-C-methyl-D-erythritol 4-phosphate cytidylyltransferase: ispD (MINS_00870).
4) 4-(Cytidine 5'-diphospho)-2-C-methyl-D-erythritol <=> 2-Phospho-4-(cytidine 5'-diphospho)-2-C-methyl-D-erythritol. 4-(Cytidine 5'-diphospho)-2-C-methyl-D-erythritol + ATP <=> 2-Phospho-4-(cytidine 5'-diphospho)-2-C-methyl-D-erythritol + ADP (R05634, EC 2.7.1.148). Catalysed by 4-diphosphocytidyl-2-C-methyl-D-erythritol kinase: ispE (MINS_39390).
5) 2-Phospho-4-(cytidine 5'-diphospho)-2-C-methyl-D-erythritol <=> 2-C-Methyl-D-erythritol 2,4-cyclodiphosphate. 2-Phospho-4-(cytidine 5'-diphospho)-2-C-methyl-D-erythritol <=> 2-C-Methyl-D-erythritol 2,4-cyclodiphosphate + CMP (R05637, EC 4.6.1.12). Catalysed by 2-C-methyl-D-erythritol 2,4-cyclodiphosphate synthase: ispF (MINS_00860).
6) 2-C-Methyl-D-erythritol 2,4-cyclodiphosphate <=> 1-Hydroxy-2-methyl-2-butenyl 4-diphosphate. 2-C-Methyl-D-erythritol 2,4-cyclodiphosphate + 2 Reduced ferredoxin <=> 1-Hydroxy-2-methyl-2-butenyl 4-diphosphate + H2O + 2 Oxidized ferredoxin (R08689, EC 1.17.7.1). Catalysed by (E)-4-hydroxy-3-methylbut-2-enyl-diphosphate synthase: ispG (MINS_21070). Alternatively: 1-Hydroxy-2-methyl-2-butenyl 4-diphosphate + H2O + Oxidized flavodoxin <=> 2-C-Methyl-D-erythritol 2,4-cyclodiphosphate + Reduced flavodoxin (R10859, EC 1.17.7.3). Catalysed by (E)-4-hydroxy-3-methylbut-2-enyl-diphosphate synthase: ispG.
7) 1-Hydroxy-2-methyl-2-butenyl 4-diphosphate <=> Isopentenyl diphosphate. 1-Hydroxy-2-methyl-2-butenyl 4-diphosphate + 2 Reduced ferredoxin + 2 H+ <=> Isopentenyl diphosphate + 2 Oxidized ferredoxin + H2O (R05884, EC 1.17.7.4). Catalysed by 4-hydroxy-3-methylbut-2-en-1-yl diphosphate reductase: ispH (MINS_38380).
8) Isopentenyl diphosphate <=> Dimethylallyl diphosphate. Reaction R01123. No gene is listed for this step.

[Tryptophan biosynthesis, chorismate => tryptophan (module M00023, partly present)]
1) Chorismate <=> Anthranilate. Chorismate + Ammonia <=> Anthranilate + Pyruvate + H2O (R00985, EC 4.1.3.27). Catalysed by anthranilate synthase component I: trpE (MINS_25290). Alternatively: Chorismate + L-Glutamine <=> Anthranilate + Pyruvate + L-Glutamate (R00986, EC 4.1.3.27). Catalysed by anthranilate synthase component I: trpE.
2) Anthranilate <=> N-(5-Phospho-D-ribosyl)anthranilate. N-(5-Phospho-D-ribosyl)anthranilate + Diphosphate <=> Anthranilate + 5-Phospho-alpha-D-ribose 1-diphosphate (R01073, EC 2.4.2.18). Catalysed by anthranilate phosphoribosyltransferase: trpD (MINS_31430).
3) N-(5-Phospho-D-ribosyl)anthranilate <=> 1-(2-Carboxyphenylamino)-1-deoxy-D-ribulose 5-phosphate (R03509, EC 5.3.1.24). Catalysed by phosphoribosyl isomerase A: priA_2.
4) 1-(2-Carboxyphenylamino)-1-deoxy-D-ribulose 5-phosphate <=> Indoleglycerol phosphate. 1-(2-Carboxyphenylamino)-1-deoxy-D-ribulose 5-phosphate <=> Indoleglycerol phosphate + CO2 + H2O (R03508, EC 4.1.1.48). Catalysed by indole-3-glycerol phosphate synthase: trpC (MINS_25310).
5) Indoleglycerol phosphate <=> L-Tryptophan. L-Serine + Indoleglycerol phosphate <=> L-Tryptophan + D-Glyceraldehyde 3-phosphate + H2O (R02722, EC 4.2.1.20). Catalysed by tryptophan synthase alpha chain: trpA (MINS_25330); tryptophan synthase beta chain: trpB (MINS_25320).

[De novo pyrimidine biosynthesis, glutamine (+ PRPP) => UMP (module M00051, partly present)]
1) L-Glutamine <=> Carbamoyl phosphate. 2 ATP + L-Glutamine + HCO3- + H2O <=> 2 ADP + Orthophosphate + L-Glutamate + Carbamoyl phosphate (R00575, EC 6.3.5.5). Catalysed by carbamoyl-phosphate synthase large subunit: carB (MINS_23860); carbamoyl-phosphate synthase small subunit: carA (MINS_23850).
2) Carbamoyl phosphate <=> N-Carbamoyl-L-aspartate. Carbamoyl phosphate + L-Aspartate <=> Orthophosphate + N-Carbamoyl-L-aspartate (R01397, EC 2.1.3.2). Catalysed by aspartate carbamoyltransferase catalytic subunit: pyrB (MINS_23820).
3) N-Carbamoyl-L-aspartate <=> (S)-Dihydroorotate. (S)-Dihydroorotate + H2O <=> N-Carbamoyl-L-aspartate (R01993, EC 3.5.2.3). Catalysed by dihydroorotase: pyrC (MINS_23830).
4) (S)-Dihydroorotate <=> Orotate. (S)-Dihydroorotate + Quinone <=> Orotate + Hydroquinone (R01868, EC 1.3.5.2). Catalysed by dihydroorotate dehydrogenase: pyrD (MINS_30610).
5) Orotate + 5-Phospho-alpha-D-ribose 1-diphosphate <=> Orotidine 5'-phosphate. Orotidine 5'-phosphate + Diphosphate <=> Orotate + 5-Phospho-alpha-D-ribose 1-diphosphate (R01870, EC 2.4.2.10). Catalysed by orotate phosphoribosyltransferase: pyrE (MINS_09700).
6) Orotidine 5'-phosphate <=> UMP. Orotidine 5'-phosphate <=> UMP + CO2 (R00965, EC 4.1.1.23). Catalysed by orotidine-5'-phosphate decarboxylase: pyrF (MINS_23870).

[F420 biosynthesis, archaea (module M00378, partly present)]
1) 5-Amino-6-(1-D-ribitylamino)uracil <=> 5-Amino-5-(4-hydroxybenzyl)-6-(D-ribitylimino)-5,6-dihydrouracil. 5-Amino-6-(1-D-ribitylamino)uracil + L-Tyrosine + S-Adenosyl-L-methionine <=> 5-Amino-5-(4-hydroxybenzyl)-6-(D-ribitylimino)-5,6-dihydrouracil + Iminoglycine + L-Methionine + 5'-Deoxyadenosine (R12161, EC 2.5.1.147). Catalysed by FO synthase: fbiC (MINS_37690).
2) 5-Amino-5-(4-hydroxybenzyl)-6-(D-ribitylimino)-5,6-dihydrouracil <=> 7,8-Didemethyl-8-hydroxy-5-deazariboflavin. 5-Amino-5-(4-hydroxybenzyl)-6-(D-ribitylimino)-5,6-dihydrouracil + S-Adenosyl-L-methionine <=> 7,8-Didemethyl-8-hydroxy-5-deazariboflavin + Ammonia + L-Methionine + 5'-Deoxyadenosine (R12162, EC 4.3.1.32). Catalysed by FO synthase: fbiC.
3) New starting compound: (2S)-2-Phospholactate <=> (2S)-Lactyl-2-diphospho-5'-guanosine. (2S)-2-Phospholactate + GTP <=> (2S)-Lactyl-2-diphospho-5'-guanosine + Diphosphate (R09397, EC 2.7.7.68). Catalysed by 2-phospho-L-lactate/phosphoenolpyruvate guanylyltransferase: cofC (MINS_20020).
4) (2S)-Lactyl-2-diphospho-5'-guanosine + 7,8-Didemethyl-8-hydroxy-5-deazariboflavin <=> Coenzyme F420-0. 7,8-Didemethyl-8-hydroxy-5-deazariboflavin + (2S)-Lactyl-2-diphospho-5'-guanosine <=> Coenzyme F420-0 + GMP (R09398, EC 2.7.8.28). Catalysed by LPPG:FO 2-phospho-L-lactate transferase: cofD (MINS_15980).
5) Coenzyme F420-0 <=> Coenzyme F420-1. Coenzyme F420-0 + GTP + L-Glutamate <=> Coenzyme F420-1 + GDP + Orthophosphate (R09399, EC 6.3.2.31). Catalysed by dehydro coenzyme F420 reductase / coenzyme F420-0:L-glutamate ligase / coenzyme F420-1:gamma-L-glutamate ligase: fbiB (MINS_15970).
6) Coenzyme F420-1 <=> Coenzyme F420. Coenzyme F420-1 + GTP + L-Glutamate <=> Coenzyme F420 + GDP + Orthophosphate (R09400, EC 6.3.2.34). Catalysed by dehydro coenzyme F420 reductase / coenzyme F420-0:L-glutamate ligase / coenzyme F420-1:gamma-L-glutamate ligase: fbiB.

[Thiamine biosynthesis, prokaryotes, AIR (+ DXP/glycine) => TMP/TPP (module M00895, partly present)]
1) Sulfur-carrier protein <=> Adenylyl-[sulfur-carrier protein]. Reaction R07459. No gene is listed for this step.
2) Adenylyl-[sulfur-carrier protein] <=> Thiocarboxy-[sulfur-carrier protein]. Reaction R07461. No gene is listed for this step.
3) New starting compound: Glycine <=> Iminoglycine. Glycine + Oxygen <=> Iminoglycine + Hydrogen peroxide (R07463, EC 1.4.3.19). Catalysed by glycine oxidase: thiO (MINS_10130).
4) 1-Deoxy-D-xylulose 5-phosphate + Iminoglycine + Thiocarboxy-[sulfur-carrier protein] <=> 2-[(2R,5Z)-2-Carboxy-4-methylthiazol-5(2H)-ylidene]ethyl phosphate. 1-Deoxy-D-xylulose 5-phosphate + Iminoglycine + Thiocarboxy-[sulfur-carrier protein] <=> 2-[(2R,5Z)-2-Carboxy-4-methylthiazol-5(2H)-ylidene]ethyl phosphate + Sulfur-carrier protein + 2 H2O (R10247, EC 2.8.1.10). Catalysed by thiazole synthase: thiG (MINS_10150).
5) 2-[(2R,5Z)-2-Carboxy-4-methylthiazol-5(2H)-ylidene]ethyl phosphate <=> 2-(2-Carboxy-4-methylthiazol-5-yl)ethyl phosphate. Reaction R09977. No gene is listed for this step.
6) New starting compound: Aminoimidazole ribotide <=> 4-Amino-2-methyl-5-(phosphooxymethyl)pyrimidine. Aminoimidazole ribotide + S-Adenosyl-L-methionine <=> 4-Amino-2-methyl-5-(phosphooxymethyl)pyrimidine + 5'-Deoxyadenosine + L-Methionine + Formate + CO (R03472, EC 4.1.99.17). Catalysed by phosphomethylpyrimidine synthase: thiC (MINS_10300).
7) 4-Amino-2-methyl-5-(phosphooxymethyl)pyrimidine <=> 4-Amino-5-hydroxymethyl-2-methylpyrimidine diphosphate. ATP + 4-Amino-2-methyl-5-(phosphooxymethyl)pyrimidine <=> ADP + 4-Amino-5-hydroxymethyl-2-methylpyrimidine diphosphate (R04509, EC 2.7.4.7). Catalysed by hydroxymethylpyrimidine/phosphomethylpyrimidine kinase: thiD (MINS_10290).
8) 4-Amino-5-hydroxymethyl-2-methylpyrimidine diphosphate + 2-(2-Carboxy-4-methylthiazol-5-yl)ethyl phosphate <=> Thiamin monophosphate. 4-Amino-5-hydroxymethyl-2-methylpyrimidine diphosphate + 2-(2-Carboxy-4-methylthiazol-5-yl)ethyl phosphate <=> Thiamin monophosphate + Diphosphate + CO2 (R10712, EC 2.5.1.3). Catalysed by thiamine-phosphate pyrophosphorylase: thiE (MINS_10120).
9) Thiamin monophosphate <=> Thiamin diphosphate. ATP + Thiamin monophosphate <=> ADP + Thiamin diphosphate (R00617, EC 2.7.4.16). Catalysed by thiamine-monophosphate kinase: thiL (MINS_20080).

[Trehalose biosynthesis, D-glucose-1P => trehalose (module M00565, partly present)]
1) D-Glucose 1-phosphate <=> ADP-glucose. Reaction R00948 (glgC), as in step 3 of module M00854.
2) ADP-glucose <=> Amylose. Reaction R02421. No gene is listed for this step.
3) Amylose <=> Starch. Reaction R02110 (glgB, MINS_19410), as in step 5 of module M00854.
4) Starch <=> Maltodextrin. Starch + n H2O <=> (n+1) Maltodextrin (R11261, EC 3.2.1.68). Catalysed by isoamylase: glgX_1 (MINS_07310), MINS_13750, glgX_2 (MINS_24980).
5) Maltodextrin <=> 1-alpha-D-[(1->4)-alpha-D-Glucosyl](n-1)-alpha-D-glucopyranoside (R01824, EC 5.4.99.15). Catalysed by (1->4)-alpha-D-glucan 1-alpha-D-glucosylmutase: treY (MINS_24970).
